Porphyrin and chlorophyll metabolism in Pseudomonas putida KT2440
Subsystem of lb-wt_exponential_phaseContext_Model (extrevaro/e-merlin), a genome-scale metabolic model of Pseudomonas putida KT2440. It holds 5 reactions and 5 genes.
The model file names no subsystems; reactions are grouped by the subsystem or pathway that their identifiers have in BiGG, VMH, KEGG or MetaCyc, so a group may be only a fragment of its pathway.

- ATP C10H12N5O13P3 + Cob(I)yrinate a,c diamide + H+ -> Adenosyl cobyrinate diamide + Inorganic triphosphate in the cytosol. Cob(I)yrinic acid a,c-diamide adenosyltransferase (EC 2.5.1.17), encoded by PP_1672.
- S-Adenosyl-L-methionine + Precorrin 4 -> S-Adenosyl-L-homocysteine + H+ + Precorrin 5 in the cytosol. Precorrin-4 C11-methyltransferase (EC 2.1.1.133), encoded by PP_3410.
- S-Adenosyl-L-methionine + Dihydrosirohydrochlorin -> S-Adenosyl-L-homocysteine + H+ + Precorrin 3 A in the cytosol. Precorrin-2 C20-methyltransferase (EC 2.1.1.130), encoded by PP_4827.
- H+ + Nicotinamide adenine dinucleotide phosphate - reduced + Precorrin 6A -> Nicotinamide adenine dinucleotide phosphate + Precorrin 6B in the cytosol. Precorrin-6A reductase (EC 1.3.1.54), encoded by PP_4832.
- 2 S-Adenosyl-L-methionine + Precorrin 6B -> 2 S-Adenosyl-L-homocysteine + CO2 + 2 H+ + Precorrin 8 in the cytosol. Precorrin-6Y C5,15-methyltransferase (decarboxylating) (EC 2.1.1.132), encoded by PP_4830.

Genes: PP_1672, PP_3410, PP_4827, PP_4832, PP_4830